A KEGG organism pathway
Organism: Chlamydia trachomatis G/SotonG1 (Prokaryotes > Bacteria > Chlamydiota > Chlamydia)
Genes are placed on KEGG's reference pathway by orthology. The organism may not use every step.

## Reactions
[Dihydrolipoyllysine-residue succinyltransferase] S-glutaryldihydrolipoyllysine => Glutaryl-CoA. Glutaryl-CoA + Enzyme N6-(dihydrolipoyl)lysine <=> CoA + [Dihydrolipoyllysine-residue succinyltransferase] S-glutaryldihydrolipoyllysine (R02571, EC 2.3.1.61). Catalysed by 2-oxoglutarate dehydrogenase E2 component (dihydrolipoamide succinyltransferase): SOTONG1_00057, SOTONG1_00420.
Enzyme N6-(dihydrolipoyl)lysine => Enzyme N6-(lipoyl)lysine. Enzyme N6-(dihydrolipoyl)lysine + NAD+ <=> Enzyme N6-(lipoyl)lysine + NADH + H+ (R07618, EC 1.8.1.4). Catalysed by dihydrolipoyl dehydrogenase: SOTONG1_00591.

Name of this pathway: Lysine degradation - Chlamydia trachomatis G/SotonG1
KEGG pathway ctrg00310
Class: Metabolism > Amino acid metabolism
